Cardiolipin Biosynthesis CL(i-15:0/i-15:0/a-17:0/i-21:0) (SMP0436157, PW451430)

Organism: Homo sapiens
Category: Metabolite Pathway / Metabolic

Reactions among these elements
1. Dihydroxyacetone phosphate + NADH => Glycerol 3-phosphate + NAD; enzyme: Glycerol-3-phosphate dehydrogenase [NAD(+)], cytoplasmic (GPD1)
2. Isopentadecanoyl-CoA + Glycerol 3-phosphate => Coenzyme A + LysoPA(i-15:0/0:0); enzyme: Glycerol-3-phosphate acyltransferase

Proteins
Glycerol-3-phosphate dehydrogenase [NAD(+)], cytoplasmic (GPD1, P21695); 1-Acyl-sn-glycerol-3-phosphate acyltransferase epsilon (AGPAT5, Q9NUQ2); Phosphatidate cytidylyltransferase 2 (CDS2, O95674); CDP-diacylglycerol--glycerol-3-phosphate 3-phosphatidyltransferase, mitochondrial (PGS1, Q32NB8); Phosphatidylglycerophosphatase and protein-tyrosine phosphatase 1 (PTPMT1, Q8WUK0); Cardiolipin synthase (CRLS1, Q9UJA2); Glycerol-3-phosphate acyltransferase

Genes in the diagram
GPAM

Metabolites
CDP-DG(a-17:0/i-21:0); CDP-DG(i-15:0/i-15:0); Coenzyme A; Cytidine monophosphate; Cytidine triphosphate; Dihydroxyacetone phosphate; Glycerol 3-phosphate; Hydrogen Ion; Isopentadecanoyl-CoA; LysoPA(i-15:0/0:0); NAD; NADH; PA(i-15:0/i-15:0); PG(16:0/16:0); Phosphate; Pyrophosphate; Water

Description
Cardiolipin (CL) is an important component of the inner mitochondrial membrane where it constitutes about 20% of the total lipid composition. It is essential for the optimal function of numerous enzymes that are involved in mitochondrial energy metabolism (Wikipedia). Cardiolipin biosynthesis occurs mainly in the mitochondria, but there also exists an alternative synthesis route for CDP-diacylglycerol that takes place in the endoplasmic reticulum. This second route may supplement this pathway. All membrane-localized enzymes are coloured dark green in the image. First, dihydroxyacetone phosphate (or glycerone phosphate) from glycolysis is used by the cytosolic enzyme glycerol-3-phosphate dehydrogenase [NAD(+)] to synthesize sn-glycerol 3-phosphate. Second, the mitochondrial outer membrane enzyme glycerol-3-phosphate acyltransferase esterifies an acyl-group to the sn-1 position of sn-glycerol 3-phosphate to form 1-acyl-sn-glycerol 3-phosphate (lysophosphatidic acid or LPA). Third, the enzyme 1-acyl-sn-glycerol-3-phosphate acyltransferase converts LPA into phosphatidic acid (PA or 1,2-diacyl-sn-glycerol 3-phosphate) by esterifying an acyl-group to the sn-2 position of the glycerol backbone. PA is then transferred to the inner mitochondrial membrane to continue cardiolipin synthesis. Fourth, magnesium-dependent phosphatidate cytidylyltransferase catalyzes the conversion of PA into CDP-diacylglycerol. Fifth, CDP-diacylglycerol--glycerol-3-phosphate 3-phosphatidyltransferase synthesizes phosphatidylglycerophosphate (PGP). Sixth, phosphatidylglycerophosphatase and protein-tyrosine phosphatase dephosphorylates PGP to form phosphatidylglycerol (PG). Last, cardiolipin synthase catalyzes the synthesis of cardiolipin by transferring a phosphatidyl group from a second CDP-diacylglycerol to PG. It requires a divalent metal cation cofactor.

References
PMID 16678169, PMID 21173190, PMID 22409430, PMID 16460752, PMID 24549054, PMID 7772607, PMID 14702039, PMID 17974005